One subsystem of acMicro-1_SEED_model (celawson87/reverseEcology), a genome-scale metabolic model of an organism or community that the file does not name: 8 reactions and 9 genes.
The model file names no subsystems; reactions are grouped by the subsystem or pathway that their identifiers have in BiGG, VMH, KEGG or MetaCyc, so a group may be only a fragment of its pathway.

- Sedoheptulose7-phosphate + Glyceraldehyde3-phosphate ⇌ D-Xylulose5-phosphate + ribose-5-phosphate in the cytosol_0. Sedoheptulose-7-phosphate:D-glyceraldehyde-3-phosphate (EC 2.2.1.1), encoded by acMicro-1_CDS_1600.
- ATP + ribose-5-phosphate ⇌ AMP + PRPP in the cytosol_0. ATP:D-ribose-5-phosphate pyrophosphotransferase (EC 2.7.6.1), encoded by acMicro-1_CDS_1569.
- ribose-5-phosphate ⇌ D-Ribulose5-phosphate in the cytosol_0. D-Ribose-5-phosphate ketol-isomerase (EC 5.3.1.6), encoded by acMicro-1_CDS_1666 or acMicro-1_CDS_994.
- D-Ribulose5-phosphate ⇌ D-Xylulose5-phosphate in the cytosol_0. D-Ribulose-5-phosphate 3-epimerase (EC 5.1.3.1), encoded by acMicro-1_CDS_917.
- Sedoheptulose7-phosphate + Glyceraldehyde3-phosphate ⇌ D-Erythrose4-phosphate + D-fructose-6-phosphate in the cytosol_0. Sedoheptulose-7-phosphate:D-glyceraldehyde-3-phosphate (EC 2.2.1.2), encoded by acMicro-1_CDS_1599.
- NADP + beta-D-Glucose 6-phosphate ⇌ H+ + 6-phospho-D-glucono-1-5-lactone + NADPH in the cytosol_0. beta-D-Glucose-6-phosphate:NADP+ 1-oxoreductase (EC 1.1.1.49), encoded by acMicro-1_CDS_1158.
- H2O + 6-phospho-D-glucono-1-5-lactone → H+ + 6-Phospho-D-gluconate in the cytosol_0. 6-Phospho-D-glucono-1,5-lactone lactonohydrolase (EC 3.1.1.31), encoded by acMicro-1_CDS_1156.
- NADP + 6-Phospho-D-gluconate → CO2 + D-Ribulose5-phosphate + NADPH in the cytosol_0. 6-Phospho-D-gluconate:NADP+ 2-oxidoreductase (decarboxylating) (EC 1.1.1.44), encoded by acMicro-1_CDS_1571.

Subsystem: Pentose phosphate pathway